53346.53 (emmamglass/Bacterial_Pathogens_GENRE_Database): Chloroalkane and chloroalkene degradation
Organism: Enterococcus mundtii
7 reactions and 9 genes.
The model file names no subsystems; reactions are grouped by the subsystem or pathway that their identifiers have in BiGG, VMH, KEGG or MetaCyc, so a group may be only a fragment of its pathway.
Identifiers like pdu:PDUR_13315 are KEGG genes, often of other species, which seem to stand in for this genome's matching genes.

1. Reduced Ferredoxin:Acetylene Oxidoreductase (Atp-Hydrolysing) (rxn06926_c), EC 1.18.6.1
   Ethyne + H2O + ATP + H+ + Reducedferredoxin <-> Ethylene + ADP + Phosphate + Oxidizedferredoxin  (cytosol)
   Genes: pdu:PDUR_13315

2. cis-1,3-Dichloropropene chlorohydrolase (rxn03669_c), EC 3.8.1.5
   cis-1,3-Dichloropropene + H2O <-> cis-3-Chloro-2-propene-1-ol + H+ + Cl-  (cytosol)
   Genes: dia:Dtpsy_1592

3. 1,2-Dichloroethane halidohydrolase (rxn03596_c), EC 3.8.1.5
   Dutch liquid + H2O <-> 2-Chloroethanol + H+ + Cl-  (cytosol)
   Genes: dia:Dtpsy_1592

4. trans-1,3-Dichloropropene chlorohydrolase (rxn03668_c), EC 3.8.1.5
   trans-1,3-Dichloropropene + H2O <-> trans-3-Chloro-2-propene-1-ol + H+ + Cl-  (cytosol)
   Genes: dia:Dtpsy_1592

5. cis-3-Chloro-2-propene-1-ol:NAD+ oxidoreductase (rxn14089_c), EC 1.1.1.1
   NAD + cis-3-Chloro-2-propene-1-ol <-> cis-3-Chloroallyl aldehyde + NADH + H+  (cytosol)
   Genes: emu:EMQU_0224 or npu:Npun_F2137 or reh:H16_B1699 or lol:LACOL_1047 or emu:EMQU_0315 or emu:EMQU_0525

6. rxn06890 (rxn06890_c), EC 1.2.1.3
   H2O + cis-3-Chloroallyl aldehyde -> cis-3-Chloroacrylic acid + 3 H+  (cytosol)
   Genes: emu:EMQU_0481

7. Chloroacetaldehyde:NAD+ oxidoreductase (rxn03598_c), EC 1.2.1.-, 1.2.1.3
   2-Chloroethanal + H2O + NAD <-> Chloroacetic acid + NADH + 2 H+  (cytosol)
   Genes: emu:EMQU_0481